Cardiolipin Biosynthesis CL(18:4(6Z,9Z,12Z,15Z)/16:0/22:5(7Z,10Z,13Z,16Z,19Z)/18:1(9Z)) (SMP0659750)

Organism: Rattus norvegicus
Category: Metabolite Pathway / Metabolic

Summary:
Cardiolipin (CL) is an important component of the inner mitochondrial membrane where it constitutes about 20% of the total lipid composition. It is essential for the optimal function of numerous enzymes that are involved in mitochondrial energy metabolism (Wikipedia). Cardiolipin biosynthesis occurs mainly in the mitochondria, but there also exists an alternative synthesis route for CDP-diacylglycerol that takes place in the endoplasmic reticulum. This second route may supplement this pathway. All membrane-localized enzymes are coloured dark green in the image. First, dihydroxyacetone phosphate (or glycerone phosphate) from glycolysis is used by the cytosolic enzyme glycerol-3-phosphate dehydrogenase [NAD(+)] to synthesize sn-glycerol 3-phosphate. Second, the mitochondrial outer membrane enzyme glycerol-3-phosphate acyltransferase esterifies an acyl-group to the sn-1 position of sn-glycerol 3-phosphate to form 1-acyl-sn-glycerol 3-phosphate (lysophosphatidic acid or LPA). Third, the enzyme 1-acyl-sn-glycerol-3-phosphate acyltransferase converts LPA into phosphatidic acid (PA or 1,2-diacyl-sn-glycerol 3-phosphate) by esterifying an acyl-group to the sn-2 position of the glycerol backbone. PA is then transferred to the inner mitochondrial membrane to continue cardiolipin synthesis. Fourth, magnesium-dependent phosphatidate cytidylyltransferase catalyzes the conversion of PA into CDP-diacylglycerol. Fifth, CDP-diacylglycerol--glycerol-3-phosphate 3-phosphatidyltransferase synthesizes phosphatidylglycerophosphate (PGP). Sixth, phosphatidylglycerophosphatase and protein-tyrosine phosphatase dephosphorylates PGP to form phosphatidylglycerol (PG). Last, cardiolipin synthase catalyzes the synthesis of cardiolipin by transferring a phosphatidyl group from a second CDP-diacylglycerol to PG. It requires a divalent metal cation cofactor.

References:
PMID 15057822, PMID 22673903, PMID 15489334, PMID 15632090